EMBL GEMs Corynebacterium efficiens YS 314: Pentose phosphate pathway
Organism: Corynebacterium efficiens YS 314
9 reactions and 8 genes.
The model file names no subsystems; reactions are grouped by the subsystem or pathway that their identifiers have in BiGG, VMH, KEGG or MetaCyc, so a group may be only a fragment of its pathway.

reaction | equation | compartment | EC | gene rule | PMID
G6PBDH: Beta-D-Glucose-6-phosphate NADP+ 1-oxoreductase | NADP+ + Beta D glucose 6 phosphate => 6-phospho-D-glucono-1,5-lactone + H+ + NADPH | cytosol | 1.1.1.49 | WP_006769785.1 | -
G6PDH2r: Glucose 6-phosphate dehydrogenase | D-Glucose 6-phosphate + NADP+ <=> 6-phospho-D-glucono-1,5-lactone + H+ + NADPH | cytosol | 1.1.1.49 | WP_006767697.1 or WP_006769785.1 | -
PGL: 6-phosphogluconolactonase | 6-phospho-D-glucono-1,5-lactone + H2O => 6-Phospho-D-gluconate + H+ | cytosol | 3.1.1.31 | WP_006767699.1 | -
GND: Phosphogluconate dehydrogenase | 6-Phospho-D-gluconate + NADP+ => CO2 + NADPH + D-Ribulose 5-phosphate | cytosol | 1.1.1.44 | WP_035108798.1 | -
RPE: Ribulose 5-phosphate 3-epimerase | D-Ribulose 5-phosphate <=> D-Xylulose 5-phosphate | cytosol | 5.1.3.1 | WP_006767717.1 | -
TKT1: Transketolase | Alpha-D-Ribose 5-phosphate + D-Xylulose 5-phosphate <=> Glyceraldehyde 3-phosphate + Sedoheptulose 7-phosphate | cytosol | 2.2.1.1 | WP_006767695.1 | -
TALA: Transaldolase | Glyceraldehyde 3-phosphate + Sedoheptulose 7-phosphate <=> D-Erythrose 4-phosphate + D-Fructose 6-phosphate | cytosol | 2.2.1.2 | WP_006767696.1 | -
TKT2: Transketolase | D-Erythrose 4-phosphate + D-Xylulose 5-phosphate <=> D-Fructose 6-phosphate + Glyceraldehyde 3-phosphate | cytosol | 2.2.1.1 | WP_006767695.1 | -
RPI: Ribose-5-phosphate isomerase | Alpha-D-Ribose 5-phosphate <=> D-Ribulose 5-phosphate | cytosol | 5.3.1.6 | WP_006768321.1 | -